Sucrose Metabolism in Lactiplantibacillus plantarum WCFS1
Subsystem of Lactobacillus_plantarum_WCFS1_SEED_model (yw595/SEED), a genome-scale metabolic model of Lactiplantibacillus plantarum WCFS1. It holds 4 reactions and 4 genes.

- ATP + Glucose-1-phosphate <=> PPi + ADPglucose in the cytosol. ATP:alpha-D-glucose-1-phosphate adenyltransferase (EC 2.7.7.27), encoded by peg.19 and peg.20.
- UTP + Glucose-1-phosphate <=> PPi + UDP-glucose in the cytosol. UTP:alpha-D-glucose-1-phosphate uridylyltransferase (EC 2.7.7.9), encoded by peg.642.
- ATP + beta-D-Glucose <=> ADP + beta-D-Glucose 6-phosphate in the cytosol. ATP:D-glucose 6-phosphotransferase (EC 2.7.1.1), encoded by peg.1304.
- ATP + D-Glucose <=> ADP + D-glucose-6-phosphate in the cytosol. ATP:D-glucose 6-phosphotransferase (EC 2.7.1.2), encoded by peg.1304.

Genes: peg.19, peg.20, peg.642, peg.1304